One subsystem of AGORA2 Escherichia coli P0304816 6, a genome-scale metabolic model of Escherichia coli P0304816 6, version 2.01: 19 reactions and 13 genes.

- Maltose + maltotriose → D-glucose + Maltotetraose in the cytosol. Amylomaltase (maltotriose) (EC 2.4.1.25), encoded by ECP03048166_RS20345.
- Maltose + hydrogenphosphate ⇌ beta D-Glucose 1-phosphate + D-glucose in the cytosol. Maltose phosphorylase (EC 2.4.1.8), encoded by ECP03048166_RS10055 and ECP03048166_RS10055.
- hydrogenphosphate + Trehalose ⇌ beta D-Glucose 1-phosphate + D-glucose in the cytosol. alpha,alpha-Trehalose:orthophosphate beta-D-glucosyltransferase (EC 2.4.1.64), encoded by ECP03048166_RS10055 and ECP03048166_RS10055.
- Maltose + Maltotetraose → D-glucose + maltopentaose in the cytosol. Amylomaltase (maltotetraose) (EC 2.4.1.25), encoded by ECP03048166_RS20345.
- Maltose + maltopentaose → D-glucose + Maltohexaose in the cytosol. Amylomaltase (maltopentaose) (EC 2.4.1.25), encoded by ECP03048166_RS20345.
- Maltose + Maltohexaose → D-glucose + maltoheptaose in the cytosol. Amylomaltase (maltohexaose) (EC 2.4.1.25), encoded by ECP03048166_RS20345.
- maltoheptaose + hydrogenphosphate ⇌ D-Glucose 1-phosphate + Maltohexaose in the cytosol. Maltodextrin phosphorylase (maltoheptaose) (EC 2.4.1.1), encoded by ECP03048166_RS20350.
- maltopentaose + hydrogenphosphate ⇌ D-Glucose 1-phosphate + Maltotetraose in the cytosol. Maltodextrin phosphorylase (maltopentaose) (EC 2.4.1.1), encoded by ECP03048166_RS20350.
- Maltohexaose + hydrogenphosphate ⇌ D-Glucose 1-phosphate + maltopentaose in the cytosol. Maltodextrin phosphorylase (maltohexaose) (EC 2.4.1.1), encoded by ECP03048166_RS20350.
- cellobiose + Water ⇌ 2 beta D-glucose in the cytosol. 1,4-beta-D-Glucan glucohydrolase, reversible (EC 3.2.1.21), encoded by ECP03048166_RS13830.
- ADP alpha-D-glucoside(2-) → ADP + Glycogen + proton in the cytosol. glycogen synthase (ADPGlc) (EC 2.4.1.21), encoded by ECP03048166_RS20420.
- Glycogen + hydrogenphosphate → D-Glucose 1-phosphate in the cytosol. glycogen phosphorylase, encoded by ECP03048166_RS20350 or ECP03048166_RS20415.
- Water + Maltose → 2 D-glucose in the cytosol. Alpha-Glucosidase (EC 3.2.1.20), encoded by ECP03048166_RS04525.
- Water + Maltose 6-phosphate → D-Glucose 6-phosphate + D-glucose in the cytosol. maltose-6-phosphate hydrolase (EC 3.2.1.122), no gene assigned.
- D-Glucose 6-phosphate + UDPglucose → proton + alpha,alpha-Trehalose 6-phosphate + UDP in the cytosol. alpha,alpha-trehalose-phosphate synthase (UDP-forming) (EC 2.4.1.15), encoded by ECP03048166_RS12665.
- Water + alpha,alpha-Trehalose 6-phosphate → D-Glucose 6-phosphate + D-glucose in the cytosol. trehalose-6-phosphate hydrolase (EC 3.2.1.93), encoded by ECP03048166_RS25005.
- Water + alpha,alpha-Trehalose 6-phosphate → hydrogenphosphate + Trehalose in the cytosol. trehalose-phosphatase (EC 3.1.3.12), encoded by ECP03048166_RS12670.
- Water + Trehalose → 2 D-glucose in the cytosol. Alpha, Alpha-Trehalase (EC 3.2.1.28), encoded by ECP03048166_RS09330 or ECP03048166_RS21210.
- Acetyl-CoA + Maltose ⇌ Acetyl-maltose + Coenzyme A in the cytosol. maltose O-acetyltransferase (EC 2.3.1.79), encoded by ECP03048166_RS04825.

Genes: ECP03048166_RS20345, ECP03048166_RS13830, ECP03048166_RS20350, ECP03048166_RS20415, ECP03048166_RS20420, ECP03048166_RS04525, ECP03048166_RS04825, ECP03048166_RS10055, ECP03048166_RS25005, ECP03048166_RS12670, ECP03048166_RS12665, ECP03048166_RS09330, ECP03048166_RS21210

Subsystem: Starch and sucrose metabolism